One subsystem of AGORA2 Blautia torques ERR1022325, a genome-scale metabolic model of Blautia torques ERR1022325, version 2.01: 4 reactions and 8 genes.

1. GTP diphosphokinase, EC 2.7.6.5
   ATP + GTP → AMP + Guanosine 3-diphosphate 5-triphosphate + proton  (cytosol)
   Genes: ERR1022325.contigs.RAST.CDS.2482 or (ERR1022325.contigs.RAST.CDS.1862 or ERR1022325.contigs.RAST.CDS.2533)
   MetaNetX MNXR69192

2. 5-Nucleotidase (dTMP), EC 3.1.3.35, 3.1.3.5, 3.1.3.89
   Water + NMN → hydrogenphosphate + N-Ribosylnicotinamide  (cytosol)
   Genes: ERR1022325.contigs.RAST.CDS.2537 or ERR1022325.contigs.RAST.CDS.2562 or ERR1022325.contigs.RAST.CDS.1784 or ERR1022325.contigs.RAST.CDS.424
   MetaNetX MNXR15016

3. Riboflavin Kinase, EC 2.7.1.26
   ATP + Riboflavin → ADP + FMN + proton  (cytosol)
   Genes: ERR1022325.contigs.RAST.CDS.1193 and ERR1022325.contigs.RAST.CDS.1193
   KEGG R00549; MetaNetX MNXR103429

4. FMN Adenylyltransferase, EC 2.7.7.2
   ATP + FMN + proton → Flavin adenine dinucleotide oxidized + Diphosphate  (cytosol)
   Genes: ERR1022325.contigs.RAST.CDS.1193 and ERR1022325.contigs.RAST.CDS.1193
   Rhea 17240; KEGG R00161; MetaNetX MNXR95501

Subsystem: Vitamin B2 metabolism